226185.9 (emmamglass/PATHGENN): Phenylalanine metabolism
Organism: Enterococcus faecalis V583
13 reactions and 20 genes.
The model file names no subsystems; reactions are grouped by the subsystem or pathway that their identifiers have in BiGG, VMH, KEGG or MetaCyc, so a group may be only a fragment of its pathway.
Gene identifiers with a prefix, such as rdi:CMV14_20885, appear to be sequence matches in KEGG and can belong to other species.

1. trans-Cinnamate,NADH:oxygen oxidoreductase (2,3-hydroxylating), EC 1.14.12.19
   NADH + (E)-Cinnamate + O2 + H+ → cis-3-(3-Carboxyethenyl)-3,5-cyclohexadiene-1,2-diol + NAD  (cytosol)
   Genes: rdi:CMV14_20885 or cmv:CMUST_15090

2. 3-phenylpropanoate,NADH:oxygen oxidoreductase (2,3-hydroxylating), EC 1.14.12.19
   Phenylpropanoate + NADH + O2 + H+ → cis-3-(3-carboxyethyl)-3,5-cyclohexadiene-1,2-diol + NAD  (cytosol)
   Genes: rdi:CMV14_20885 or cmv:CMUST_15090

3. Phenylalanine Transaminase, EC 2.6.1.1, 2.6.1.5, 2.6.1.57
   Phenylpyruvate + L-Glutamate ⇌ L-Phenylalanine + 2-Oxoglutarate  (cytosol)
   Genes: mdv:C5Q96_00430 or pfu:PF0522

4. N-Benzoylglycine amidohydrolase, EC 3.5.1.32
   Hippurate + H2O ⇌ Benzoate + Glycine  (cytosol)
   Genes: buf:D8682_18605 or hhm:BN341_11590

5. 2-phenylacetamide amidohydrolase, EC 3.5.1.4
   2-Phenylacetamide + H2O + H+ ⇌ PACT + NH3  (cytosol)
   Genes: efa:EF2983 or spm:spyM18_2055 or vei:Veis_0353 or efa:EF0737 or lagg:B0E33_10030

6. Phenylacetate-Coa Ligase, EC 6.2.1.30
   ATP + CoA + PACT → Phenylacetyl-CoA + PPi + AMP + 2 H+  (cytosol)
   Genes: dalk:DSCA_28400 or dba:Dbac_1405

7. Phenylacetyl-Coa:Oxygen Oxidoreductase (1,2-Epoxidizing), EC 1.14.13.149
   NADPH + O2 + H+ + Phenylacetyl-CoA → 2-(1,2-Epoxy-1,2-dihydrophenyl)acetyl-CoA + H2O + NADP  (cytosol)
   Genes: aamy:GFC30_1761

8. Acetaldehyde Dehydrogenase (Acetylating), EC 1.2.1.10
   NAD + CoA + Acetaldehyde ⇌ NADH + Acetyl-CoA + H+  (cytosol)
   Genes: efl:EF62_1273 or efl:EF62_2006

9. Caffeoyl-CoA O-methyltransferase, EC 2.1.1.104
   Caffeoyl-CoA + S-Adenosyl-L-methionine ⇌ Feruloyl-CoA + S-Adenosyl-homocysteine + H+  (cytosol)
   Genes: mhd:Marky_1547

10. 2-hydroxy-6-ketononotrienedioate hydrolase, EC 3.7.1.-, 3.7.1.14
   2-Hydroxy-6-ketononatrienedioate + H2O → Oxopent-4-enoate + H+ + Fumarate  (cytosol)
   Genes: dih:G7047_05495

11. 2-oxopent-4-enoate hydratase, EC 4.2.1.80
   Oxopent-4-enoate + H2O ⇌ 4-Hydroxy-2-oxovalerate  (cytosol)
   Genes: ebw:BWG_0239

12. 2-Hydroxy-6-Oxonona-2,4-Diene-1,9-Dioate Succinylhydrolase, EC 3.7.1.-, 3.7.1.14
   2-Hydroxy-6-oxonona-2,4-diene-1,9-dioate + H2O → Succinate + H+ + Oxopent-4-enoate  (cytosol)
   Genes: dih:G7047_05495

13. 2,3-Dehydroadipyl-Coa Hydratase, EC 4.2.1.17
   (3S)-3-Hydroxyadipyl-CoA ⇌ 5-Carboxy-2-pentenoyl-CoA + H2O  (cytosol)
   Genes: dex:HWD60_13890